Pathway: Ether lipid metabolism - Variovorax sp. PAMC28562
KEGG pathway vax00565
Organism: Variovorax sp. PAMC28562 (Prokaryotes > Bacteria > Betaproteobacteria > Variovorax)
Derived from the reference map by orthology, which does not show that the pathway is active here.
Class: Metabolism > Lipid metabolism

## Reactions
  O-1-Alk-1-enyl-2-acyl-sn-glycero-3-phosphoethanolamine => 1-(1-Alkenyl)-sn-glycero-3-phosphoethanolamine. O-1-Alk-1-enyl-2-acyl-sn-glycero-3-phosphoethanolamine + H2O <=> 1-(1-Alkenyl)-sn-glycero-3-phosphoethanolamine + Carboxylate (R07379, EC 3.1.1.4). Catalysed by phospholipase A1/A2: H7F36_02715.
  O-1-Alk-1-enyl-2-acyl-sn-glycero-3-phosphoethanolamine => 1-Alkenyl-2-acylglycerol. O-1-Alk-1-enyl-2-acyl-sn-glycero-3-phosphoethanolamine + H2O <=> 1-Alkenyl-2-acylglycerol + Ethanolamine phosphate (R07381, EC 3.1.4.3). Catalysed by phospholipase C: H7F36_04220.
  1-Radyl-2-acyl-sn-glycero-3-phosphocholine => 1-Organyl-2-lyso-sn-glycero-3-phosphocholine. 1-Radyl-2-acyl-sn-glycero-3-phosphocholine + H2O <=> 1-Organyl-2-lyso-sn-glycero-3-phosphocholine + Carboxylate (R07387, EC 3.1.1.4). Catalysed by phospholipase A1/A2: H7F36_02715.
